Cardiolipin Biosynthesis CL(i-14:0/a-15:0/i-21:0/22:0) (SMP0545615)

Organism: Bos taurus
Category: Metabolite Pathway / Metabolic
Propagated by homology from SMP0365470

Description
Cardiolipin (CL) is an important component of the inner mitochondrial membrane where it constitutes about 20% of the total lipid composition. It is essential for the optimal function of numerous enzymes that are involved in mitochondrial energy metabolism (Wikipedia). Cardiolipin biosynthesis occurs mainly in the mitochondria, but there also exists an alternative synthesis route for CDP-diacylglycerol that takes place in the endoplasmic reticulum. This second route may supplement this pathway. All membrane-localized enzymes are coloured dark green in the image. First, dihydroxyacetone phosphate (or glycerone phosphate) from glycolysis is used by the cytosolic enzyme glycerol-3-phosphate dehydrogenase [NAD(+)] to synthesize sn-glycerol 3-phosphate. Second, the mitochondrial outer membrane enzyme glycerol-3-phosphate acyltransferase esterifies an acyl-group to the sn-1 position of sn-glycerol 3-phosphate to form 1-acyl-sn-glycerol 3-phosphate (lysophosphatidic acid or LPA). Third, the enzyme 1-acyl-sn-glycerol-3-phosphate acyltransferase converts LPA into phosphatidic acid (PA or 1,2-diacyl-sn-glycerol 3-phosphate) by esterifying an acyl-group to the sn-2 position of the glycerol backbone. PA is then transferred to the inner mitochondrial membrane to continue cardiolipin synthesis. Fourth, magnesium-dependent phosphatidate cytidylyltransferase catalyzes the conversion of PA into CDP-diacylglycerol. Fifth, CDP-diacylglycerol--glycerol-3-phosphate 3-phosphatidyltransferase synthesizes phosphatidylglycerophosphate (PGP). Sixth, phosphatidylglycerophosphatase and protein-tyrosine phosphatase dephosphorylates PGP to form phosphatidylglycerol (PG). Last, cardiolipin synthase catalyzes the synthesis of cardiolipin by transferring a phosphatidyl group from a second CDP-diacylglycerol to PG. It requires a divalent metal cation cofactor.

Reactions among these elements
1. Dihydroxyacetone phosphate + NADH => Glycerol 3-phosphate + NAD; enzyme: Glycerol-3-phosphate dehydrogenase [NAD(+)], cytoplasmic (GPD1)
2. Isotetradecanoyl-CoA + Glycerol 3-phosphate => Coenzyme A + LysoPA(i-14:0/0:0); enzyme: Glycerol-3-phosphate acyltransferase
3. LysoPA(i-14:0/0:0) + Anteisopentadecanoyl-CoA => PA(i-14:0/a-15:0) + Coenzyme A; enzyme: 1-Acyl-sn-glycerol-3-phosphate acyltransferase epsilon
4. Cytidine triphosphate + PA(i-14:0/a-15:0) => Pyrophosphate + CDP-DG(i-14:0/a-15:0); enzyme: Phosphatidate cytidylyltransferase 2
5. CDP-DG(i-14:0/a-15:0) + Glycerol 3-phosphate => PGP(i-14:0/a-15:0) + Cytidine monophosphate; enzyme: CDP-diacylglycerol--glycerol-3-phosphate 3-phosphatidyltransferase, mitochondrial

Proteins
Glycerol-3-phosphate dehydrogenase [NAD(+)], cytoplasmic (GPD1, Q5EA88); Glycerol-3-phosphate dehydrogenase [NAD(+)], cytoplasmic (GPD1, Q2HJE6); Phosphatidate cytidylyltransferase 2 (CDS2, A0JNC1); CDP-diacylglycerol--glycerol-3-phosphate 3-phosphatidyltransferase, mitochondrial (PGS1, Q2KJ28); Glycerol-3-phosphate acyltransferase; 1-Acyl-sn-glycerol-3-phosphate acyltransferase epsilon; Phosphatidylglycerophosphatase and protein-tyrosine phosphatase 1; Cardiolipin synthase

Genes in the diagram
GPAM, AGPAT4, PTPMT1, CRLS1

Metabolites
Anteisopentadecanoyl-CoA; CDP-DG(i-14:0/a-15:0); Coenzyme A; Cytidine monophosphate; Cytidine triphosphate; Dihydroxyacetone phosphate; Glycerol 3-phosphate; Hydrogen Ion; Isotetradecanoyl-CoA; LysoPA(i-14:0/0:0); NAD; NADH; PA(i-14:0/a-15:0); PG(16:0/16:0); PGP(i-14:0/a-15:0); Phosphate; Pyrophosphate; Water

References
PMID 16305752, PMID 16276094, PMID 19393038